# De Novo Triacylglycerol Biosynthesis TG(14:0/16:0/20:2(11Z,14Z)) (SMP0088010, PW089029)

Organism: Rattus norvegicus
Category: Metabolic

## Steps
1. NADH + Dihydroxyacetone phosphate + Hydrogen Ion => NAD + Glycerol 3-phosphate; catalysed by Glycerol-3-phosphate dehydrogenase [NAD(+)], cytoplasmic (Gpd1l)
2. Tetradecanoyl-CoA + Glycerol 3-phosphate => Coenzyme A + LPA(14:0/0:0); catalysed by Glycerol-3-phosphate acyltransferase 2, mitochondrial (Gpat2)
3. Transport: LPA(14:0/0:0) [Mitochondrial Outer Membrane] => LPA(14:0/0:0) [Endoplasmic Reticulum Membrane]
4. Palmityl-CoA + LPA(14:0/0:0) => Coenzyme A + PA(14:0/16:0); catalysed by 1-acylglycerol-3-phosphate O-acyltransferase 1
5. Water + PA(14:0/16:0) => DG(14:0/16:0/0:0) + Phosphate; catalysed by Lipin 2
6. DG(14:0/16:0/0:0) + Eicosadienoyl-CoA => Coenzyme A + TG(14:0/16:0/20:2(11Z,14Z)); catalysed by Diacylglycerol O-acyltransferase (Dgat1)

## Linked pathways
Glycolysis via Dihydroxyacetone phosphate

## Proteins
Glycerol-3-phosphate dehydrogenase [NAD(+)] (Gpd1l, D3ZAP9); Glycerol-3-phosphate acyltransferase 2, mitochondrial (Gpat2, D3ZI76); 1-acylglycerol-3-phosphate O-acyltransferase 1; Lipin 2; Diacylglycerol O-acyltransferase 1 (Dgat1, Q9ERM3)

## Metabolites
Coenzyme A; DG(14:0/16:0/0:0); Dihydroxyacetone phosphate; Eicosadienoyl-CoA; Glycerol 3-phosphate; Hydrogen Ion; LPA(14:0/0:0); NAD; NADH; PA(14:0/16:0); Palmityl-CoA; Phosphate; TG(14:0/16:0/20:2(11Z,14Z)); Tetradecanoyl-CoA; Water

## Description
A triglyceride (TG, triacylglycerol, TAG, or triacylglyceride) is an ester derived from glycerol and three fatty acids. Triglycerides are the main constituents of body fat in humans and other animals, as well as vegetable fat. They are also present in the blood to enable the bidirectional transference of adipose fat and blood glucose from the liver, and are a major component of human skin oils (Wikipedia). De novo biosynthesis of triglycerides is also known as the phosphatidic acid pathway, and it is mainly associated with the liver and adipose tissue. All membrane-localized enzymes are coloured dark green in the image. First, dihydroxyacetone phosphate (or glycerone phosphate) from glycolysis is used by the cytosolic enzyme glycerol-3-phosphate dehydrogenase [NAD(+)] to synthesize sn-glycerol 3-phosphate. Second, the mitochondrial outer membrane enzyme glycerol-3-phosphate acyltransferase esterifies an acyl-group to the sn-1 position of sn-glycerol 3-phosphate to form 1-acyl-sn-glycerol 3-phosphate (lysophosphatidic acid or LPA). The next three steps are localized to the endoplasmic reticulum membrane. The enzyme 1-acyl-sn-glycerol-3-phosphate acyltransferase converts LPA into phosphatidic acid (1,2-diacyl-sn-glycerol 3-phosphate) by esterifying an acyl-group to the sn-2 position of the glycerol backbone. Next, magnesium-dependent phosphatidate phosphatase catalyzes the conversion of phosphatidic acid into diacylglycerol. Last, the enzyme diacylglycerol O-acyltransferase synthesizes triacylglycerol from diacylglycerol and a fatty acyl-CoA.